Alternate Carbon, Ascorbate and Aldarate Metabolism in an organism or community that the file does not name
Subsystem of 700447 (SBRG/Pseudomonas_putida_GEMs), a genome-scale metabolic model of an organism or community that the file does not name. It holds 4 reactions and 4 genes.
The model file names no subsystems; reactions are grouped by the subsystem or pathway that their identifiers have in BiGG, VMH, KEGG or MetaCyc, so a group may be only a fragment of its pathway.

- 5-Dehydro-4-deoxy-D-glucarate + H+ => 2 5 Dioxopentanoate + CO2 + H2O in the cytosol. 5 dehydro 4 deoxyglucarate dehydratase decarboxylating (EC 4.2.1.41), encoded by PP_3599.
- 2 5 Dioxopentanoate + H2O + NADP+ <=> 2-Oxoglutarate + 2 H+ + NADPH in the cytosol. ketoglutarate semialdehyde dehydrogenase (EC 1.2.1.26), encoded by PP_3602 or PP_1256.
- D-Galacturonate + H2O + NAD+ <=> D-Galactarate + 2 H+ + NADH in the cytosol. galacturonate dehydrogenase (EC 1.1.1.203), encoded by PP_1171.
- D-Glucuronate + H2O + NAD+ <=> D-Glucarate + 2 H+ + NADH in the cytosol. glucoronate dehydrogenase (EC 1.1.1.203), encoded by PP_1171.

Genes: PP_3599, PP_3602, PP_1256, PP_1171